A KEGG organism pathway
Organism: Corynebacterium ulcerans BR-AD22 (Prokaryotes > Bacteria > Actinomycetota > Corynebacterium)
Derived from the reference map by orthology, which does not show that the pathway is active here.

[Reaction sequence 1 (genes listed for only part of it)]
Step 1: GTP => 2,5-Diamino-6-(5-phospho-D-ribosylamino)pyrimidin-4(3H)-one. GTP + 4 H2O <=> Formate + 2,5-Diamino-6-(5-phospho-D-ribosylamino)pyrimidin-4(3H)-one + 2 Orthophosphate (R00425, EC 3.5.4.25). Catalysed by 3,4-dihydroxy 2-butanone 4-phosphate synthase / GTP cyclohydrolase II: ribA (CULC22_01229).
Step 2: 2,5-Diamino-6-(5-phospho-D-ribosylamino)pyrimidin-4(3H)-one => 5-Amino-6-(5'-phosphoribosylamino)uracil. 2,5-Diamino-6-(5-phospho-D-ribosylamino)pyrimidin-4(3H)-one + H2O <=> 5-Amino-6-(5'-phosphoribosylamino)uracil + Ammonia (R03459, EC 3.5.4.26). Catalysed by diaminohydroxyphosphoribosylaminopyrimidine deaminase / 5-amino-6-(5-phosphoribosylamino)uracil reductase: ribG (CULC22_01231).
Step 3: 5-Amino-6-(5'-phosphoribosylamino)uracil => 5-Amino-6-(5'-phospho-D-ribitylamino)uracil. 5-Amino-6-(5'-phospho-D-ribitylamino)uracil + NADP+ <=> 5-Amino-6-(5'-phosphoribosylamino)uracil + NADPH + H+ (R03458, EC 1.1.1.193). Catalysed by diaminohydroxyphosphoribosylaminopyrimidine deaminase / 5-amino-6-(5-phosphoribosylamino)uracil reductase: ribG.
Step 4: 5-Amino-6-(5'-phospho-D-ribitylamino)uracil => 5-Amino-6-(1-D-ribitylamino)uracil. Reaction R07280. No gene is listed for this step.
Step 5: New starting compound: D-Ribulose 5-phosphate => L-3,4-Dihydroxybutan-2-one 4-phosphate. D-Ribulose 5-phosphate <=> L-3,4-Dihydroxybutan-2-one 4-phosphate + Formate (R07281, EC 4.1.99.12). Catalysed by 3,4-dihydroxy 2-butanone 4-phosphate synthase / GTP cyclohydrolase II: ribA.
Step 6: 5-Amino-6-(1-D-ribitylamino)uracil + L-3,4-Dihydroxybutan-2-one 4-phosphate => 6,7-Dimethyl-8-(D-ribityl)lumazine. 5-Amino-6-(1-D-ribitylamino)uracil + L-3,4-Dihydroxybutan-2-one 4-phosphate <=> 6,7-Dimethyl-8-(D-ribityl)lumazine + 2 H2O + Orthophosphate (R04457, EC 2.5.1.78). Catalysed by 6,7-dimethyl-8-ribityllumazine synthase: ribH (CULC22_01228).
Step 7: 6,7-Dimethyl-8-(D-ribityl)lumazine => Riboflavin. 2 6,7-Dimethyl-8-(D-ribityl)lumazine <=> Riboflavin + 5-Amino-6-(1-D-ribitylamino)uracil (R00066, EC 2.5.1.9). Catalysed by riboflavin synthase: ribC (CULC22_01230).
Step 8: Riboflavin => FMN. ATP + Riboflavin <=> ADP + FMN (R00549, EC 2.7.1.26). Catalysed by riboflavin kinase / FMN adenylyltransferase: CULC22_01380.
Step 9: FMN => FAD. ATP + FMN <=> Diphosphate + FAD (R00161, EC 2.7.7.2). Catalysed by riboflavin kinase / FMN adenylyltransferase: CULC22_01380.

[Further reactions]
- FMN => Reduced FMN. Reduced FMN + NADP+ <=> FMN + NADPH + H+ (R05706, EC 1.5.1.38). Catalysed by FMN reductase: CULC22_01272, CULC22_01346.

This pathway is Riboflavin metabolism - Corynebacterium ulcerans BR-AD22.
KEGG pathway cul00740
Class: Metabolism > Metabolism of cofactors and vitamins
